Organism: Escherichia coli
Category: Metabolite Pathway / Metabolic

## Reactions
1. Dihydroxyacetone phosphate + Hydrogen Ion + NADPH => NADP + Glycerol 3-phosphate; catalysed by glycerol-3-phosphate dehydrogenase (aerobic) (gpsA); EC 1.1.1.94
2. Acyl carrier protein (acpP) + Glycerol 3-phosphate => Acyl carrier protein (acpP) + LPA(18:1(9Z)/0:0); catalysed by Glycerol-3-phosphate acyltransferase (plsB)
3. LPA(18:1(9Z)/0:0) + Stearoyl-CoA => Coenzyme A + DG(19:1(9Z)/18:1(9Z)/0:0); catalysed by 1-acyl-sn-glycerol-3-phosphate acyltransferase (plsC)
4. Cytidine triphosphate + Hydrogen Ion + DG(19:1(9Z)/18:1(9Z)/0:0) => CDP-DG(19:1(9Z)/18:1(9Z)) + Pyrophosphate; catalysed by Phosphatidate cytidylyltransferase (cdsA)
5. CDP-DG(19:1(9Z)/18:1(9Z)) + Glycerol 3-phosphate => Cytidine monophosphate + Hydrogen Ion + PGP(18:1(9Z)/18:1(9Z)); catalysed by CDP-diacylglycerol--glycerol-3-phosphate 3-phosphatidyltransferase (pgsA)
6. CDP-DG(19:1(9Z)/18:1(9Z)) + L-Serine => Cytidine monophosphate + Hydrogen Ion + PS(19:iso/18:1(9Z)); catalysed by CDP-diacylglycerol--serine O-phosphatidyltransferase (pssA)
7. Acyl carrier protein (acpP) + LPA(18:1(9Z)/0:0) => Acyl carrier protein (acpP) + DG(19:1(9Z)/18:1(9Z)/0:0); catalysed by 1-acyl-sn-glycerol-3-phosphate acyltransferase (plsC)
8. Octadecenoyl-CoA (N-C18:1CoA) + Glycerol 3-phosphate => Coenzyme A + LPA(18:1(9Z)/0:0); catalysed by Glycerol-3-phosphate acyltransferase (plsB)
9. Water + PGP(14:0/14:0) => PG(14:0/14:0) + Phosphate; catalysed by phosphatidylglycerophosphatase (pgpB, pgpA)
10. PE(16:0/16:1(9Z)) + PG(14:0/14:0) => Ethanolamine + CL(16:1(9Z)/16:0/14:0/14:0); catalysed by cardiolipin synthase c (clsC)
11. Hydrogen ion + PS(16:1(9Z)/16:0) => PE(16:1(9Z)/16:0) + Carbon dioxide; catalysed by Phosphatidylserine decarboxylase proenzyme (psd)

## Linked pathways
glycolysis and pyruvate dehydrogenase (SMP00807)

## Proteins
1-acyl-sn-glycerol-3-phosphate acyltransferase (plsC, P26647); Glycerol-3-phosphate dehydrogenase [NAD(P)+] (gpsA, P0A6S7); Phosphatidylglycerophosphatase A (pgpA, P18200); CDP-diacylglycerol--serine O-phosphatidyltransferase (pssA, P23830); Acyl carrier protein (acpP, P0A6A8); Glycerol-3-phosphate acyltransferase (plsB, P0A7A7); CDP-diacylglycerol--glycerol-3-phosphate 3-phosphatidyltransferase (pgsA, P0ABF8); cardiolipin synthase c (clsC, P75919); Phosphatidate cytidylyltransferase (cdsA, P0ABG1); Phosphatidylserine decarboxylase proenzyme (psd, P0A8K1); Phosphatidylglycerophosphatase B (pgpB, P0A924)

## Metabolites
CDP-DG(19:1(9Z)/18:1(9Z)); CL(16:1(9Z)/16:0/14:0/14:0); Carbon dioxide; Coenzyme A; Cytidine monophosphate; Cytidine triphosphate; DG(19:1(9Z)/18:1(9Z)/0:0); Dihydroxyacetone phosphate; Ethanolamine; Glycerol 3-phosphate; Hydrogen Ion; Hydrogen ion; L-Serine; LPA(18:1(9Z)/0:0); NADP; NADPH; Octadecenoyl-CoA (N-C18:1CoA); PE(16:0/16:1(9Z)); PE(16:1(9Z)/16:0); PG(14:0/14:0); PGP(14:0/14:0); PGP(18:1(9Z)/18:1(9Z)); PS(16:1(9Z)/16:0); PS(19:iso/18:1(9Z)); Phosphate; Pyrophosphate; Stearoyl-CoA; Water

## Summary
Phospholipids are membrane components in E. coli. The major phospholipids of E. coli are phosphatidylethanolamine, phosphatidylglycerol, and cardiolipin. All phospholipids contain sn-glycerol-3-phosphate esterified with fatty acids at the sn-1 and sn-2 positions. The reaction starts from a glycerone phosphate (dihydroxyacetone phosphate) produced in glycolysis. The glycerone phosphate is transformed into an sn-glycerol 3-phosphate (glycerol 3 phosphate) by NADPH-driven glycerol-3-phosphate dehydrogenase. sn-Glycerol 3-phosphate is transformed to a 1-acyl-sn-glycerol 3-phosphate (lysophosphatidic acid). This can be achieved by an sn-glycerol-3-phosphate acyltransferase that interacts either with a long-chain acyl-CoA or with an acyl-[acp]. The 1-acyl-sn-glycerol 3-phosphate is transformed into a 1,2-diacyl-sn-glycerol 3-phosphate (phosphatidic acid) through a 1-acylglycerol-3-phosphate O-acyltransferase. This compound is then converted into a CPD-diacylglycerol through a CTP phosphatidate cytididyltransferase. CPD-diacylglycerol can be transformed either into an L-1-phosphatidylserine or an L-1-phosphatidylglycerol-phosphate through a phosphatidylserine synthase or a phosphatidylglycerophosphate synthase, respectively. The L-1-phosphatidylserine transforms into L-1-phosphatidylethanolamine through a phosphatidylserine decarboxylase. On the other hand, L-1-phosphatidylglycerol-phosphate gets transformed into an L-1-phosphatidyl-glycerol through a phosphatidylglycerophosphatase. These 2 products combine to produce a cardiolipin and an ethanolamine. The L-1 phosphatidyl-glycerol can also interact with cardiolipin synthase resulting in a glycerol and a cardiolipin.

## References
PMID 26443744, PMID 8041620, PMID 9278503, PMID 16738553, PMID 10074094, PMID 6251087, PMID 6997313, PMID 1557036, PMID 2995358, PMID 2002065, PMID 9205837, PMID 3042771, PMID 7610040, PMID 3003065, PMID 8195097, PMID 9097040, PMID 2846511, PMID 8940025

Pathway: Phospholipid Biosynthesis CL(16:1(9Z)/16:0/14:0/14:0) (SMP0001485, PW001470)